Histidine metabolism in Caenorhabditis elegans
Subsystem of iCEL1314 (mxl6w94/C.elegans-longevity-simulation), a genome-scale metabolic model of Caenorhabditis elegans. It holds 8 reactions and 9 genes.
The model file names no subsystems; reactions are grouped by the subsystem or pathway that their identifiers have in BiGG, VMH, KEGG or MetaCyc, so a group may be only a fragment of its pathway.

1. N-Methylhistamine:oxygen oxidoreductase (deaminating) (copper-containing) (RC04674), EC 1.4.3.4
   O2 + H2O + N-Methylhistamine => 3-Methylimidazole acetaldehyde + Hydrogen peroxide + Ammonium  (cytosol)
   Genes: amx-2

2. 3-Methylimidazole acetaldehyde:NAD+ oxidoreductase (RC04996), EC 1.2.1.5
   H2O + 3-Methylimidazole acetaldehyde + NAD+ <=> 2 H+ + NADH + 3-Methylimidazoleacetic acid  (cytosol)
   Genes: alh-5

3. L-histidine ammonia-lyase (urocanate-forming) (RC01168), EC 4.3.1.3
   L-Histidine => Urocanate + Ammonium  (cytosol)
   Genes: haly-1

4. 4,5-Dihydro-4-oxo-5-imidazolepropanoate hydro-lyase (RC02914), EC 4.2.1.49
   Urocanate + H2O => 4-Imidazolone-5-propanoate  (cytosol)
   Genes: uroc-1

5. imidazolonepropionase (RC02288), EC 3.5.2.7
   H2O + 4-Imidazolone-5-propanoate => H+ + N-Formimidoyl-L-glutamate  (cytosol)
   Genes: amdh-1

6. formimidoylglutamate deiminase (RC02286), EC 3.5.3.13
   H2O + 3 H+ + N-Formimidoyl-L-glutamate => Ammonium + N-Formyl-L-glutamate  (cytosol)
   Genes: cpin-1

7. N-formylglutamate deformylase (RC00525), EC 3.5.1.68
   H2O + N-Formyl-L-glutamate => L-Glutamate + 2 H+ + Formate  (cytosol)

8. L-histidine carboxy-lyase (histamine-forming) (RC01167), EC 4.1.1.28
   H+ + L-Histidine => CO2 + Histamine  (cytosol)
   Genes: bas-1 or hdl-1 or tdc-1

Genes: alh-5, amdh-1, cpin-1, uroc-1, amx-2, haly-1, bas-1, hdl-1, tdc-1